Purine metabolism in an organism or community that the file does not name
Subsystem of AA5 (Toepfer-Lab/C7-maize-syncom), a genome-scale metabolic model of an organism or community that the file does not name. It holds 11 reactions and 7 genes.
The model file names no subsystems; reactions are grouped by the subsystem or pathway that their identifiers have in BiGG, VMH, KEGG or MetaCyc, so a group may be only a fragment of its pathway.

- DGDP + H+ + Phosphoenolpyruvate -> DGTP + Pyruvate in the cytosol. DGTP:pyruvate 2-O-phosphotransferase, cytosol (EC 2.7.1.40), encoded by WP_079243291.1.
- Allantoin [extracellular space] + H+ [extracellular space] -> Allantoin [cytosol] + H+ [cytosol]. Allantoin transport in via proton symport, no gene assigned.
- ADP + ATP + 4 H+ -> P1,P3-Bis(5-adenosyl) triphosphate + Diphosphate in the cytosol. AP3S, encoded by WP_079241110.1.
- H2O + P1,P3-Bis(5-adenosyl) triphosphate -> ADP + AMP + 5 H+ in the cytosol. TPHAP, no gene assigned.
- Allantoate + H2O <-> (-)-Ureidoglycolate + Urea in the cytosol. ATAH_1, encoded by WP_079243762.1.
- ATP + Deoxyadenosine -> ADP + DAMP + H+ in the cytosol. Deoxyadenosine kinase (EC 2.7.1.145, 2.7.1.74, 2.7.1.76), encoded by WP_002977952.1.
- ATP + GTP + 6 H+ -> AMP + PppGpp in the cytosol. GDPDPKE, encoded by WP_034696272.1.
- H2O + PppGpp -> 8 H+ + Phosphate + Guanosine 3',5'-bis(diphosphate) in the cytosol. GDTPR, encoded by WP_079242867.1.
- H2O + PppGpp -> GTP + 7 H+ + Diphosphate in the cytosol. PPGPPDPE, encoded by WP_034696272.1.
- ATP + IDP <-> ADP + ITP in the cytosol. Nucleoside diphosphate kinase  ATPIDP (EC 2.7.4.6), encoded by WP_034687444.1.
- DADP + H+ + Phosphoenolpyruvate -> DATP + Pyruvate in the cytosol. DATP:pyruvate O2-phosphotransferase Purine metabolism EC:2.7.1.40, encoded by WP_079243291.1.